A KEGG organism pathway
Organism: Streptococcus mutans UA159 (serotype c) (Prokaryotes > Bacteria > Bacilli > Streptococcus)
Derived from the reference map by orthology, which does not show that the pathway is active here.

## Reactions
L-Tyrosine => L-Tyrosyl-tRNA(Tyr). ATP + L-Tyrosine + tRNA(Tyr) <=> AMP + Diphosphate + L-Tyrosyl-tRNA(Tyr) (R02918, EC 6.1.1.1). Catalysed by tyrosyl-tRNA synthetase: tyrS (SMU_1992).
L-Alanine => L-Alanyl-tRNA. ATP + L-Alanine + tRNA(Ala) <=> AMP + Diphosphate + L-Alanyl-tRNA (R03038, EC 6.1.1.7). Catalysed by alanyl-tRNA synthetase: SMU_650.
L-Arginine => L-Arginyl-tRNA(Arg). ATP + L-Arginine + tRNA(Arg) <=> AMP + Diphosphate + L-Arginyl-tRNA(Arg) (R03646, EC 6.1.1.19). Catalysed by arginyl-tRNA synthetase: argS (SMU_2098).
L-Asparagine => L-Asparaginyl-tRNA(Asn). ATP + L-Asparagine + tRNA(Asn) <=> AMP + Diphosphate + L-Asparaginyl-tRNA(Asn) (R03648, EC 6.1.1.22). Catalysed by asparaginyl-tRNA synthetase: asnS (SMU_1311).
L-Asparaginyl-tRNA(Asn) => L-Aspartyl-tRNA(Asn). L-Asparaginyl-tRNA(Asn) + L-Glutamate + Orthophosphate + ADP <=> L-Aspartyl-tRNA(Asn) + L-Glutamine + ATP + H2O (R04212, EC 6.3.5.6). Catalysed by aspartyl-tRNA(Asn)/glutamyl-tRNA(Gln) amidotransferase subunit A: SMU_1820c; aspartyl-tRNA(Asn)/glutamyl-tRNA(Gln) amidotransferase subunit B: gatB (SMU_1819); aspartyl-tRNA(Asn)/glutamyl-tRNA(Gln) amidotransferase subunit C: SMU_1821c.
L-Cysteine => L-Cysteinyl-tRNA(Cys). ATP + L-Cysteine + tRNA(Cys) <=> AMP + Diphosphate + L-Cysteinyl-tRNA(Cys) (R03650, EC 6.1.1.16). Catalysed by cysteinyl-tRNA synthetase: cysS (SMU_158).
L-Glutamate => L-Glutamyl-tRNA(Gln). ATP + L-Glutamate + tRNA(Gln) <=> AMP + Diphosphate + L-Glutamyl-tRNA(Gln) (R03651, EC 6.1.1.24). Catalysed by nondiscriminating glutamyl-tRNA synthetase: gltX (SMU_330).
Glutaminyl-tRNA => L-Glutamyl-tRNA(Gln). Glutaminyl-tRNA + L-Glutamate + Orthophosphate + ADP <=> L-Glutamyl-tRNA(Gln) + L-Glutamine + ATP + H2O (R03905, EC 6.3.5.7). Catalysed by aspartyl-tRNA(Asn)/glutamyl-tRNA(Gln) amidotransferase subunit A: SMU_1820c; aspartyl-tRNA(Asn)/glutamyl-tRNA(Gln) amidotransferase subunit B: gatB; aspartyl-tRNA(Asn)/glutamyl-tRNA(Gln) amidotransferase subunit C: SMU_1821c.
Glycine => Glycyl-tRNA(Gly). ATP + Glycine + tRNA(Gly) <=> AMP + Diphosphate + Glycyl-tRNA(Gly) (R03654, EC 6.1.1.14). Catalysed by glycyl-tRNA synthetase alpha chain: sygA (SMU_445); glycyl-tRNA synthetase beta chain: sygB (SMU_446).
L-Histidine => L-Histidyl-tRNA(His). ATP + L-Histidine + tRNA(His) <=> AMP + Diphosphate + L-Histidyl-tRNA(His) (R03655, EC 6.1.1.21). Catalysed by histidyl-tRNA synthetase: hisS (SMU_2102).
L-Isoleucine => L-Isoleucyl-tRNA(Ile). ATP + L-Isoleucine + tRNA(Ile) <=> AMP + Diphosphate + L-Isoleucyl-tRNA(Ile) (R03656, EC 6.1.1.5). Catalysed by isoleucyl-tRNA synthetase: SMU_558.
L-Leucine => L-Leucyl-tRNA. ATP + L-Leucine + tRNA(Leu) <=> AMP + Diphosphate + L-Leucyl-tRNA (R03657, EC 6.1.1.4). Catalysed by leucyl-tRNA synthetase: syl (SMU_1943).
L-Lysine => L-Lysyl-tRNA. ATP + L-Lysine + tRNA(Lys) <=> AMP + Diphosphate + L-Lysyl-tRNA (R03658, EC 6.1.1.6). Catalysed by lysyl-tRNA synthetase, class II: SMU_773c.
L-Methionine => L-Methionyl-tRNA. ATP + L-Methionine + tRNA(Met) <=> AMP + Diphosphate + L-Methionyl-tRNA (R03659, EC 6.1.1.10). Catalysed by methionyl-tRNA synthetase: metS (SMU_1639).
L-Methionyl-tRNA + 10-Formyltetrahydrofolate <=> Tetrahydrofolate + N-Formylmethionyl-tRNA (R03940, EC 2.1.2.9). Catalysed by methionyl-tRNA formyltransferase: SMU_481.
L-Phenylalanine => L-Phenylalanyl-tRNA(Phe). ATP + L-Phenylalanine + tRNA(Phe) <=> AMP + Diphosphate + L-Phenylalanyl-tRNA(Phe) (R03660, EC 6.1.1.20). Catalysed by phenylalanyl-tRNA synthetase alpha chain: syfA (SMU_1512); phenylalanyl-tRNA synthetase beta chain: syfB (SMU_1510).
L-Proline => L-Prolyl-tRNA(Pro). ATP + L-Proline + tRNA(Pro) <=> AMP + Diphosphate + L-Prolyl-tRNA(Pro) (R03661, EC 6.1.1.15). Catalysed by prolyl-tRNA synthetase: proS (SMU_1783).
L-Serine => L-Seryl-tRNA(Ser). ATP + L-Serine + tRNA(Ser) <=> AMP + Diphosphate + L-Seryl-tRNA(Ser) (R03662, EC 6.1.1.11). Catalysed by seryl-tRNA synthetase: sys (SMU_1886).
L-Threonine => L-Threonyl-tRNA(Thr). ATP + L-Threonine + tRNA(Thr) <=> AMP + Diphosphate + L-Threonyl-tRNA(Thr) (R03663, EC 6.1.1.3). Catalysed by threonyl-tRNA synthetase: syt1 (SMU_1586).
L-Tryptophan => L-Tryptophanyl-tRNA(Trp). ATP + L-Tryptophan + tRNA(Trp) <=> AMP + Diphosphate + L-Tryptophanyl-tRNA(Trp) (R03664, EC 6.1.1.2). Catalysed by tryptophanyl-tRNA synthetase: SMU_2158c.
L-Valine => L-Valyl-tRNA(Val). ATP + L-Valine + tRNA(Val) <=> AMP + Diphosphate + L-Valyl-tRNA(Val) (R03665, EC 6.1.1.9). Catalysed by valyl-tRNA synthetase: syv (SMU_1770).
L-Aspartate => L-Aspartyl-tRNA(Asp). tRNA(Asp) + L-Aspartate + ATP <=> L-Aspartyl-tRNA(Asp) + Diphosphate + AMP (R05577, EC 6.1.1.12). Catalysed by aspartyl-tRNA synthetase: gatA (SMU_1822), aspS (SMU_2101).
L-Glutamate => L-Glutamyl-tRNA(Glu). tRNA(Glu) + L-Glutamate + ATP <=> L-Glutamyl-tRNA(Glu) + Diphosphate + AMP (R05578, EC 6.1.1.24). Catalysed by nondiscriminating glutamyl-tRNA synthetase: gltX.
L-Serine => L-Seryl-tRNA(Sec). ATP + L-Serine + tRNA(Sec) <=> AMP + Diphosphate + L-Seryl-tRNA(Sec) (R08218, EC 6.1.1.11). Catalysed by seryl-tRNA synthetase: sys.

## Other genes on the map
SMU_t03: tRNA-Asp [K14221]
SMU_t61: tRNA Cys [K14222]
SMU_t64: tRNA-Glu [K14224]
SMU_t31: tRNA His [K14226]
SMU_t55: tRNA-Lys [K14229]
SMU_t06: tRNA-Thr [K14234]
SMU_t30: tRNA Trp [K14235]

Name of this pathway: Aminoacyl-tRNA biosynthesis - Streptococcus mutans UA159 (serotype c)
KEGG pathway smu00970
Class: Genetic Information Processing > Translation
